One subsystem of 220927.3 (emmamglass/ProbioticsAndWomensHealth), a genome-scale metabolic model of Mycobacterium saskatchewanense: 15 reactions and 27 genes.
The model file names no subsystems; reactions are grouped by the subsystem or pathway that their identifiers have in BiGG, VMH, KEGG or MetaCyc, so a group may be only a fragment of its pathway.
Identifiers like mgi:Mflv_0996 are KEGG genes, often of other species, which seem to stand in for this genome's matching genes.

reaction | equation | compartment | EC | gene rule | PMID
1,4-alpha-D-Glucan:orthophosphate alpha-D-glucosyltransferase | Amylose + Glucose-1-phosphate ⇌ Starch + Phosphate | cytosol | 2.4.1.1 | mgi:Mflv_0996 or mlu:Mlut_11750 or mfj:MFLOJ_18640 or mchi:AN480_07945 or mav:MAV_2934 | -
maltose glucohydrolase | Maltose + H2O ⇌ 2 ALPHA-D-GLUCOSE | cytosol | 3.2.1.20 | mkn:MKAN_05510 or dco:SAMEA4475696_1400 | -
R06088 | H2O + Sucrose ⇌ FRUCTOSE + ALPHA-D-GLUCOSE | cytosol | 3.2.1.20, 3.2.1.26, 3.2.1.48 | mkn:MKAN_05510 or dco:SAMEA4475696_1400 | -
Alpha,Alpha-Trehalose:Orthophosphate Beta-D-Glucosyltransferase | beta-D-Glucose 1-phosphate + ALPHA-D-GLUCOSE → Phosphate + TRHL | cytosol | 2.4.1.64 | mao:MAP4_0285 | -
R06228 | Trehalose 6-phosphate + H2O ⇌ TRHL + Phosphate | cytosol | 3.1.3.12 | nsr:NS506_01225 or wch:wcw_0140 or mmv:MYCMA_12645 or mce:MCAN_33981 or cmq:B840_10780 | -
Alpha,Alpha-Trehalase (Vacuolar) | H2O + TRHL ⇌ 2 D-Glucose | cytosol | 3.2.1.28 | mce:MCAN_20261 | -
D-Glucoside glucohydrolase | D-Glucoside + H2O ⇌ ROH + D-Glucose | cytosol | 3.2.1.21 | noa:BKM31_32915 or now:GBF35_11770 or mfol:DXT68_14260 or lxy:O159_27230 or psei:GCE65_08370 | -
Maltose alpha-D-glucosylmutase | Maltose ⇌ TRHL | cytosol | 5.4.99.16 | myo:OEM_50350 | -
Hexokinase | ATP + FRUCTOSE ⇌ ADP + H+ + 6-O-phosphonato-beta-D-fructofuranose | cytosol | 2.7.1.1, 2.7.1.4 | micg:GJV80_01630 or mfj:MFLOJ_45170 | -
Adenosine Diphosphate Glucose Pyrophosphorylase | ATP + Glucose-1-phosphate → ADPglucose + PPi | cytosol | 2.7.7.27 | mchi:AN480_07360 | -
Udpglucose:D-Glucose-6-Phosphate 1-Alpha-D-Glucosyltransferase, Nucleus | UDP-glucose + 6-O-phosphonato-alpha-D-glucopyranose ⇌ UDP + Trehalose 6-phosphate | cytosol | 2.4.1.15 | mmal:CKJ54_02805 | -
Cellobiose Glucohydrolase | CELB + H2O ⇌ 2 beta-D-Glucose | cytosol | 3.2.1.21 | noa:BKM31_32915 or now:GBF35_11770 or mfol:DXT68_14260 or lxy:O159_27230 or psei:GCE65_08370 | -
UDP glucuronic epimerase | UDPglucuronate ⇌ UDPgalacturonate | cytosol | 5.1.3.6 | mfj:MFLOJ_04570 | -
ATP:alpha-maltose 1-phosphotransferase | ATP + Maltose ⇌ 4-O-alpha-D-glucopyranosyl-1-O-phosphonato-alpha-D-glucopyranose + ADP + H+ | cytosol | 2.7.1.175 | myo:OEM_50340 | -
beta-D-Glucose 1-phosphate 1,6-phosphomutase | beta-D-Glucose 1-phosphate ⇌ beta-D-Glucose 6-phosphate | cytosol | 5.4.2.6 | ipa:Isop_1323 | -

Genes: nsr:NS506_01225, wch:wcw_0140, mmv:MYCMA_12645, mce:MCAN_33981, cmq:B840_10780, mgi:Mflv_0996, mlu:Mlut_11750, mfj:MFLOJ_18640, mchi:AN480_07945, mav:MAV_2934, mkn:MKAN_05510, dco:SAMEA4475696_1400, mchi:AN480_07360, mmal:CKJ54_02805, noa:BKM31_32915, now:GBF35_11770, mfol:DXT68_14260, lxy:O159_27230, psei:GCE65_08370, mfj:MFLOJ_04570, myo:OEM_50340, mao:MAP4_0285, mce:MCAN_20261, micg:GJV80_01630, mfj:MFLOJ_45170, ipa:Isop_1323, myo:OEM_50350

Subsystem: Starch and sucrose metabolism